Pathway: Biotin metabolism - Geobacillus sp. GHH01
KEGG pathway ggh00780
Organism: Geobacillus sp. GHH01 (Prokaryotes > Bacteria > Bacilli > Geobacillus)
Genes are placed on KEGG's reference pathway by orthology. The organism may not use every step.
Class: Metabolism > Metabolism of cofactors and vitamins

Biotin (vitamin H or vitamin B7) is the essential cofactor of biotin-dependent carboxylases, such as pyruvate carboxylase and acetyl-CoA carboxylase. Mammals cannot synthesize biotin, while in bacteria, fungi, and plants it is synthesized from pimelate thioester through different pathways. In E. coli and many organisms, pimelate thioester is derived from malonyl-ACP. The pathway starts with the methylation to malonyl-ACP methyl ester, followed by the fatty acid chain elongation cycle to form pimeloyl-ACP methyl ester, which is then demethylated to form pimeloyl-ACP. Pimeloyl-ACP is converted to biotin through the final four steps in the biotin bicyclic ring assembly, which are conserved among biotin-producing organisms. In B. subtilis, biotin is derived from pimeloyl-ACP formed by oxidative cleavage of long-chain acyl-ACPs. Some bacteria synthesize biotin from pimeloyl-CoA derived from pimelate. Biotin is covalently attached to biotin-dependent carboxylase by biotin protein ligase, also known as holocarboxylase synthase in mammals, to form an active holocarboxylase. After degradation of the biotinylated carboxylase into biocytin, it is further degraded by biotinidase to release free biotin, which is recycled in holocarboxylase synthesis. Biotin is catabolized by beta-oxidation of the valeric acid side chain or oxidation of sulfur in the heterocyclic ring.

## Biotin biosynthesis, pimeloyl-ACP/CoA => biotin (module M00123, complete in this genome)
Step 1: Pimeloyl-[acyl-carrier protein] => 8-Amino-7-oxononanoate. Pimeloyl-[acyl-carrier protein] + L-Alanine <=> 8-Amino-7-oxononanoate + Acyl-carrier protein + CO2 (R10124, EC 2.3.1.47). Catalysed by 8-amino-7-oxononanoate synthase: kbl (GHH_c22120).
Step 2: New starting compound: Pimeloyl-CoA => 8-Amino-7-oxononanoate. Pimeloyl-CoA + L-Alanine <=> 8-Amino-7-oxononanoate + CoA + CO2 (R03210, EC 2.3.1.47). Catalysed by 8-amino-7-oxononanoate synthase: kbl.
Step 3: 8-Amino-7-oxononanoate => 7,8-Diaminononanoate. S-Adenosyl-L-methionine + 8-Amino-7-oxononanoate <=> S-Adenosyl-4-methylthio-2-oxobutanoate + 7,8-Diaminononanoate (R03231, EC 2.6.1.62). Catalysed by adenosylmethionine---8-amino-7-oxononanoate aminotransferase: bioA (GHH_c30900).
Step 4: 7,8-Diaminononanoate => Dethiobiotin. ATP + 7,8-Diaminononanoate + CO2 <=> ADP + Orthophosphate + Dethiobiotin (R03182, EC 6.3.3.3). Catalysed by dethiobiotin synthetase: bioD (GHH_c30910).
Step 5: Dethiobiotin => Biotin. Dethiobiotin + Sulfur donor + 2 S-Adenosyl-L-methionine + 2 e- + 2 H+ <=> Biotin + 2 L-Methionine + 2 5'-Deoxyadenosine (R01078, EC 2.8.1.6). Catalysed by biotin synthase: bioB (GHH_c15860).

## Pimeloyl-ACP biosynthesis, BioC-BioH pathway, malonyl-ACP => pimeloyl-ACP (module M00572, partly present)
Step 1: Malonyl-[acyl-carrier protein] => Malonyl-[acp] methyl ester. Reaction R09543. No gene is listed for this step.
Step 2: Malonyl-[acp] methyl ester => 3-Ketoglutaryl-[acp] methyl ester. Malonyl-[acp] methyl ester + Malonyl-[acyl-carrier protein] <=> 3-Ketoglutaryl-[acp] methyl ester + CO2 + Acyl-carrier protein (R10115, EC 2.3.1.179). Catalysed by 3-oxoacyl-[acyl-carrier-protein] synthase II: fabF (GHH_c07490).
Step 3: 3-Ketoglutaryl-[acp] methyl ester => 3-Hydroxyglutaryl-[acp] methyl ester. 3-Ketoglutaryl-[acp] methyl ester + NADPH + H+ <=> 3-Hydroxyglutaryl-[acp] methyl ester + NADP+ (R10116, EC 1.1.1.100). Catalysed by 3-oxoacyl-[acyl-carrier protein] reductase: fabG1 (GHH_c09670), fabG2 (GHH_c11150), ymfI (GHH_c12140), fabG3 (GHH_c13290), fabG5 (GHH_c16710), ytkK (GHH_c28350), fabG6 (GHH_c28550).
Step 4: 3-Hydroxyglutaryl-[acp] methyl ester => Enoylglutaryl-[acp] methyl ester. 3-Hydroxyglutaryl-[acp] methyl ester <=> Enoylglutaryl-[acp] methyl ester + H2O (R10117, EC 4.2.1.59). Catalysed by 3-hydroxyacyl-[acyl-carrier-protein] dehydratase: fabZ (GHH_c34200).
Step 5: Enoylglutaryl-[acp] methyl ester => Glutaryl-[acp] methyl ester. Enoylglutaryl-[acp] methyl ester + NADPH + H+ <=> Glutaryl-[acp] methyl ester + NADP+ (R10118, EC 1.3.1.10). Catalysed by enoyl-[acyl-carrier protein] reductase I: fabI (GHH_c07780).
Step 6: Glutaryl-[acp] methyl ester => 3-Ketopimeloyl-[acp] methyl ester. Glutaryl-[acp] methyl ester + Malonyl-[acyl-carrier protein] <=> 3-Ketopimeloyl-[acp] methyl ester + CO2 + Acyl-carrier protein (R10119, EC 2.3.1.179). Catalysed by 3-oxoacyl-[acyl-carrier-protein] synthase II: fabF.
Step 7: 3-Ketopimeloyl-[acp] methyl ester => 3-Hydroxypimeloyl-[acp] methyl ester. 3-Ketopimeloyl-[acp] methyl ester + NADPH + H+ <=> 3-Hydroxypimeloyl-[acp] methyl ester + NADP+ (R10120, EC 1.1.1.100). Catalysed by 3-oxoacyl-[acyl-carrier protein] reductase: fabG1, fabG2, ymfI, fabG3, fabG5, ytkK, fabG6.
Step 8: 3-Hydroxypimeloyl-[acp] methyl ester => Enoylpimeloyl-[acp] methyl ester. 3-Hydroxypimeloyl-[acp] methyl ester <=> Enoylpimeloyl-[acp] methyl ester + H2O (R10121, EC 4.2.1.59). Catalysed by 3-hydroxyacyl-[acyl-carrier-protein] dehydratase: fabZ.
Step 9: Enoylpimeloyl-[acp] methyl ester => Pimeloyl-[acyl-carrier protein] methyl ester. Enoylpimeloyl-[acp] methyl ester + NADPH + H+ <=> Pimeloyl-[acyl-carrier protein] methyl ester + NADP+ (R10122, EC 1.3.1.10). Catalysed by enoyl-[acyl-carrier protein] reductase I: fabI.
Step 10: Pimeloyl-[acyl-carrier protein] methyl ester => Pimeloyl-[acyl-carrier protein]. Reaction R09725. No gene is listed for this step.

## Further reactions
* 8-Amino-7-(carboxyamino)nonanoate => Dethiobiotin. 8-Amino-7-(carboxyamino)nonanoate + ATP <=> Dethiobiotin + ADP + Orthophosphate (R12934, EC 6.3.3.3). Catalysed by dethiobiotin synthetase: bioD.
* Biotin => Biotinyl-5'-AMP. ATP + Biotin <=> Diphosphate + Biotinyl-5'-AMP (R01074, EC 6.3.4.15). Catalysed by BirA family transcriptional regulator, biotin operon repressor / biotin---[acetyl-CoA-carboxylase] ligase: birA (GHH_c22690).
* Biotinyl-5'-AMP => Holo-[carboxylase]. Biotinyl-5'-AMP + Apo-[carboxylase] <=> AMP + Holo-[carboxylase] (R05145, EC 6.3.4.15). Catalysed by BirA family transcriptional regulator, biotin operon repressor / biotin---[acetyl-CoA-carboxylase] ligase: birA.

## Modules complete in this genome
* Biotin biosynthesis, pimeloyl-ACP/CoA => biotin (M00123)
